One subsystem of iCN652 (dxg-9527/mqc), a genome-scale metabolic model of Acinetobacter baumannii AYE: 22 reactions and 29 genes.
The model file names no subsystems; reactions are grouped by the subsystem or pathway that their identifiers have in BiGG, VMH, KEGG or MetaCyc, so a group may be only a fragment of its pathway.

1. Tyrosine transaminase, EC 2.6.1.1, 2.6.1.5, 2.6.1.57
   2-Oxoglutarate + L-Tyrosine <-> 3-(4-Hydroxyphenyl)pyruvate + L-Glutamate  (cytosol)
   Genes: ABAYE3130 or ABAYE3795 or ABAYE0951

2. Amidase, EC 3.5.1.11, 3.5.1.4
   H2O + 2 Phenylacetamide C8H9NO <-> Ammonium + Phenylacetic acid  (cytosol)
   Genes: ABAYE1700 or ABAYE2422

3. Amidase, EC 3.5.1.4
   H2O + Indole 3 acetamide C10H10N2O <-> Indole 3 acetate C10H8NO2 + Ammonium  (cytosol)
   Genes: ABAYE1700 or ABAYE2422

4. Indole 3 pyruvate decarboxylase, EC 4.1.1.43, 4.1.1.74
   H+ + Indolepyruvate C11H8NO3 <-> CO2 + Indole 3 acetaldehyde C10H9NO  (cytosol)
   Genes: ABAYE1030

5. Aldehyde dehydrogenase  indole 3 acetaldehyde  NADP, EC 1.2.1.5
   H2O + Indole 3 acetaldehyde C10H9NO + NADP+ -> 2 H+ + Indole 3 acetate C10H8NO2 + NADPH  (cytosol)
   Genes: ABAYE1028 or ABAYE1460 or ABAYE2333 or ABAYE2837

6. 3-deoxy-D-arabino-heptulosonate 7-phosphate synthetase, EC 2.5.1.54
   D-Erythrose 4-phosphate + H2O + Phosphoenolpyruvate -> 2-Dehydro-3-deoxy-D-arabino-heptonate 7-phosphate + Phosphate  (cytosol)
   Genes: ABAYE1658 or ABAYE1989

7. 3-dehydroquinate synthase, EC 4.2.3.4
   2-Dehydro-3-deoxy-D-arabino-heptonate 7-phosphate -> 3-Dehydroquinate + Phosphate  (cytosol)
   Genes: ABAYE0296

8. 3-dehydroquinate dehydratase, irreversible, EC 4.2.1.10
   3-Dehydroquinate <-> 3-Dehydroshikimate + H2O  (cytosol)
   Genes: ABAYE1539 or ABAYE1682

9. Shikimate dehydrogenase, EC 1.1.1.25, 1.1.1.282
   3-Dehydroshikimate + H+ + NADPH -> NADP+ + Shikimate  (cytosol)
   Genes: ABAYE0377

10. Shikimate kinase, EC 2.7.1.71
   ATP C10H12N5O13P3 + Shikimate -> ADP C10H12N5O10P2 + H+ + Shikimate 5-phosphate  (cytosol)
   Genes: ABAYE0295

11. 3-phosphoshikimate 1-carboxyvinyltransferase, EC 2.5.1.19
   Phosphoenolpyruvate + Shikimate 5-phosphate -> 5-O-(1-Carboxyvinyl)-3-phosphoshikimate + Phosphate  (cytosol)
   Genes: ABAYE1207

12. Chorismate synthase, EC 4.2.3.5
   5-O-(1-Carboxyvinyl)-3-phosphoshikimate -> Chorismate + Phosphate  (cytosol)
   Genes: ABAYE1953

13. Anthranilate synthase, EC 4.1.3.27
   Chorismate + L-Glutamine -> Anthranilate + L-Glutamate + H+ + Pyruvate  (cytosol)
   Genes: ABAYE1123 or ABAYE3497

14. Anthranilate phosphoribosyltransferase, EC 2.4.2.18
   Anthranilate + 5-Phospho-alpha-D-ribose 1-diphosphate -> Diphosphate + N-(5-Phospho-D-ribosyl)anthranilate  (cytosol)
   Genes: ABAYE1119

15. Phosphoribosylanthranilate isomerase (irreversible), EC 5.3.1.24
   N-(5-Phospho-D-ribosyl)anthranilate -> 1-(2-Carboxyphenylamino)-1-deoxy-D-ribulose 5-phosphate  (cytosol)
   Genes: ABAYE0607

16. Indole-3-glycerol-phosphate synthase, EC 4.1.1.48
   1-(2-Carboxyphenylamino)-1-deoxy-D-ribulose 5-phosphate + H+ -> C'-(3-Indolyl)-glycerol 3-phosphate + CO2 + H2O  (cytosol)
   Genes: ABAYE1118

17. Tryptophan synthase (indoleglycerol phosphate), EC 4.2.1.20
   C'-(3-Indolyl)-glycerol 3-phosphate + L-Serine -> Glyceraldehyde 3-phosphate + H2O + L-Tryptophan  (cytosol)
   Genes: ABAYE0608 or ABAYE0613 or ABAYE1955

18. Tryptophan synthase (indoleglycerol phosphate), EC 4.1.2.8, 4.2.1.20
   C'-(3-Indolyl)-glycerol 3-phosphate <-> Glyceraldehyde 3-phosphate + Indole  (cytosol)
   Genes: ABAYE0613

19. Tryptophan synthase (indole), EC 4.2.1.122, 4.2.1.20
   Indole + L-Serine -> H2O + L-Tryptophan  (cytosol)
   Genes: ABAYE0608 or ABAYE1955

20. Chorismate mutase, EC 5.4.99.5
   Chorismate <-> Prephenate  (cytosol)
   Genes: ABAYE1206 or ABAYE1477

21. Prephenate dehydratase, EC 4.2.1.51, 4.2.1.91
   H+ + Prephenate -> CO2 + H2O + Phenylpyruvate  (cytosol)
   Genes: ABAYE1206

22. Prephenate dehydrogenase, EC 1.3.1.12
   NAD+ + Prephenate -> 3-(4-Hydroxyphenyl)pyruvate + CO2 + NADH  (cytosol)
   Genes: ABAYE1207

Subsystem: Tyrosine, Tryptophan, and Phenylalanine Metabolism